Lactobacillus acidophilus (jmcamza/biotech-strains-gems): Membrane bioenergetics
Organism: Lactobacillus acidophilus
3 reactions and 2 genes.
The model file names no subsystems; reactions are grouped by the subsystem or pathway that their identifiers have in BiGG, VMH, KEGG or MetaCyc, so a group may be only a fragment of its pathway.

- FMN + H+ + Nicotinamide adenine dinucleotide phosphate - reduced => Nicotinamide adenine dinucleotide phosphate + Flavin mononucleotide reduced in the cytosol. FMN reductase  NADPH dependent, encoded by SO785_RS06270.
- 4 H+ [cytosol] + 0.5 O2 [cytosol] + Menaquinol 7 [cytosol] => H2O [cytosol] + 4 H+ [extracellular space] + Menaquinone 7 [cytosol]. Menauinol oxidase  72 protons, no gene assigned.
- H+ + Nicotinamide adenine dinucleotide - reduced + Menaquinone 7 => Nicotinamide adenine dinucleotide + Menaquinol 7 in the cytosol. NADH dehydrogenase  Menaquinone 7  no proton, encoded by WP_080775684.1.

Genes: SO785_RS06270, WP_080775684.1